AGORA2 Salmonella enterica subsp enterica serovar Agona str 50 E 08: Nucleotide interconversion
Organism: Salmonella enterica subsp enterica serovar Agona str 50 E 08
84 reactions and 67 genes.

1. 2,3-Cyclic UMP 3-nucleotidohydrolase (23PDE2), EC 3.1.4.16
   2,3-cyclic UMP(1-) + H2O => 3-UMP(2-) + H+  (cytosol)
   Genes: WP_000589380.1 or SA50_RS15335

2. 2,3-Cyclic CMP 3-nucleotidohydrolase (23PDE4), EC 3.1.4.16
   2,3-Cyclic CMP + H2O => 3-cmp + H+  (cytosol)
   Genes: SA50_RS15335 or WP_000589380.1

3. 2,3-Cyclic AMP 3-nucleotidohydrolase (23PDE7), EC 3.1.4.16
   2,3-Cyclic AMP + H2O => 3-AMP(2-) + H+  (cytosol)
   Genes: SA50_RS15335 or WP_000589380.1

4. 2,3-Cyclic GMP 3-nucleotidohydrolase (23PDE9), EC 3.1.4.16
   2,3-Cyclic GMP + H2O => 3-GMP + H+  (cytosol)
   Genes: WP_000589380.1 or SA50_RS15335

5. Adenylate Kinase (ADK1), EC 2.7.4.3
   AMP + ATP <=> 2 ADP  (cytosol)
   Genes: 1265662.3.2985_17.peg

6. adenylate kinase (Inorganic triphosphate) (ADK2), EC 2.7.4.3
   AMP + triphosphate(5-) <=> ADP + Diphosphate  (cytosol)
   Genes: WP_001220237.1 or SA50_RS21105

7. Adentylate Kinase (GTP) (ADK3), EC 2.7.4.10, 2.7.4.4
   AMP + GTP <=> ADP + GDP  (cytosol)
   Genes: 1265662.3.2985_17.peg

8. Adenylate Cyclase (ADNCYC), EC 4.6.1.1
   ATP => 3,5-cyclic AMP(1-) + Diphosphate  (cytosol)
   Genes: (WP_000281716.1 or SA50_RS16095 or SA50_RS25310) or (WP_000281716.1 or SA50_RS25310 or SA50_RS16095)

9. 3, 5-Cyclic-Nucleotide Phosphodiesterase (PDE1), EC 3.1.4.17, 3.1.4.53
   3,5-cyclic AMP(1-) + H2O => AMP + H+  (cytosol)
   Genes: SA50_RS27700

10. ADPribose Diphosphatase (ADPRDP), EC 3.6.1.13
   ADPribose + H2O => AMP + 2 H+ + alpha-D-Ribose 5-phosphate  (cytosol)
   Genes: SA50_RS27690

11. AMP nucleosidase (AMPN), EC 3.2.2.4
   AMP + H2O => Adenine + alpha-D-Ribose 5-phosphate  (cytosol)
   Genes: WP_000428200.1 or SA50_RS19255

12. Purine-Nucleoside Phosphorylase (Adenosine) (PUNP1), EC 2.4.2.1
   Adenosine + phosphate <=> Adenine + alpha-D-Ribose 1-phosphate  (cytosol)
   Genes: SA50_RS26565 or SA50_RS12830 or (WP_000224864.1 or WP_001119748.1)

13. Purine-Nucleoside Phosphorylase (Xanthosine) (PUNP7), EC 2.4.2.-, 2.4.2.1
   phosphate + xanthosine <=> alpha-D-Ribose 1-phosphate + Xanthine  (cytosol)
   Genes: SA50_RS26565 or SA50_RS12830 or (WP_001119748.1 or WP_000224864.1)

14. Ap4A hydrolase (AP4AH), EC 3.6.1.41
   P(1),P(4)-bis(5-adenosyl) tetraphosphate(4-) + H2O => 2 ADP + 2 H+  (cytosol)
   Genes: SA50_RS22035

15. 3, 5-Bisphosphate Nucleotidase (BPNT), EC 3.1.3.7, 3.1.3.97
   H2O + adenosine 3,5-bismonophosphate(4-) => AMP + phosphate  (cytosol)
   Genes: SA50_RS15340 or WP_001241923.1

16. 3,5-Cyclic-nucleotide 5-nucleotidohydrolase (CNNH)
   3,5-Cyclic nucleotide + H2O <=> Nucleoside 5-phosphate  (cytosol)
   Genes: SA50_RS27700

17. ATPcytidine 5-Phosphotransferase (CYTDK1), EC 2.7.1.213, 2.7.1.48
   ATP + Cytidine => ADP + CMP + H+  (cytosol)
   Genes: SA50_RS18665 or WP_000132082.1 or (SA50_RS24425 or WP_000806795.1)

18. cytidine kinase (GTP) (CYTDK2), EC 2.7.1.213, 2.7.1.48
   Cytidine + GTP => CMP + GDP + H+  (cytosol)
   Genes: SA50_RS18665 or WP_000132082.1 or (SA50_RS24425 or WP_000806795.1)

19. Cytidylate Kinase (CMP) (CYTK1), EC 2.7.4.14, 2.7.4.25
   ATP + CMP <=> ADP + CDP  (cytosol)
   Genes: SA50_RS22295 or WP_000125007.1

20. adenylate kinase (CTP) (ADK5)
   AMP + CTP <=> ADP + CDP  (cytosol)
   Genes: 1265662.3.2985_17.peg

21. Nucleoside-Diphosphate Kinase (ATP:CDP) (NDPK3), EC 2.7.4.6
   ATP + CDP <=> ADP + CTP  (cytosol)
   Genes: SA50_RS10055 or WP_000963846.1

22. dCTP deaminase (DCTPD2), EC 3.5.4.13
   CTP + H2O + H+ => Ammonium + UTP  (cytosol)
   Genes: WP_001234783.1 or SA50_RS18670

23. CTP Synthase (NH3) (CTPS1), EC 6.3.4.2
   ATP + Ammonium + UTP => ADP + CTP + 2 H+ + phosphate  (cytosol)
   Genes: SA50_RS24270 or (SA50_RS09300 or WP_000207646.1)

24. ribonucleoside-triphosphate reductase (CTP) (RNTR3), EC 1.17.4.2
   CTP + Reduced thioredoxin => dCTP + H2O + Oxidized thioredoxin  (cytosol)
   Genes: SA50_RS15575

25. adenylate kinase (dCTP) (ADK8)
   AMP + dCTP <=> ADP + dCDP  (cytosol)
   Genes: 1265662.3.2985_17.peg

26. Cytidylate Kinase (dCMP) (CYTK2), EC 2.7.4.13, 2.7.4.14, 2.7.4.25
   ATP + dCMP <=> ADP + dCDP  (cytosol)
   Genes: WP_000125007.1 or SA50_RS22295

27. Nucleoside-Diphosphate Kinase (ATP:dCDP) (NDPK7), EC 2.7.4.6
   ATP + dCDP <=> ADP + dCTP  (cytosol)
   Genes: SA50_RS10055 or WP_000963846.1

28. dCTP deaminase (DCTPD), EC 3.5.4.13
   dCTP + H2O + H+ => dUTP + Ammonium  (cytosol)
   Genes: SA50_RS18670 or WP_001234783.1

29. adenylate kinase (dUTP) (ADK11)
   AMP + dUTP <=> ADP + dUDP  (cytosol)
   Genes: 1265662.3.2985_17.peg

30. Nucleoside-Diphosphate Kinase (ATP:dUDP) (NDPK6), EC 2.7.4.6
   ATP + dUDP <=> ADP + dUTP  (cytosol)
   Genes: SA50_RS10055 or WP_000963846.1

31. ATP:dUMP Phosphotransferase (URIDK3), EC 3.2.1.18
   ATP + dUMP <=> ADP + dUDP  (cytosol)
   Genes: SA50_RS23755 or WP_000046966.1

32. UTPcytidine 5-phosphotransferase (CYTDK4), EC 2.7.1.48
   Cytidine + UTP => CMP + H+ + UDP  (cytosol)
   Genes: SA50_RS18665 or WP_000132082.1 or (SA50_RS24425 or WP_000806795.1)

33. Nucleoside-Diphosphate Kinase (ATP:UDP) (NDPK2), EC 2.7.4.6
   ATP + UDP <=> ADP + UTP  (cytosol)
   Genes: 1265662.3.592_16.peg

34. ribonucleoside-triphosphate reductase (UTP) (RNTR4), EC 1.17.4.2
   Reduced thioredoxin + UTP => dUTP + H2O + Oxidized thioredoxin  (cytosol)
   Genes: SA50_RS15575

35. Uridine triphosphate:AMP phosphotransferase (UTPATPT), EC 2.7.4.10
   AMP + UTP <=> ADP + UDP  (cytosol)
   Genes: 1265662.3.2985_17.peg

36. Ribonucleoside-Diphosphate Reductase (CDP) (RNDR3), EC 1.17.4.1
   CDP + Reduced thioredoxin => dCDP + H2O + Oxidized thioredoxin  (cytosol)
   Genes: SA50_RS17780 or (SA50_RS08685 and unknown gene and SA50_RS08690) or SA50_RS17775

37. Deoxyguanylate Kinase (dGMP:ATP) (DGK1), EC 2.7.4.12, 2.7.4.13, 2.7.4.8
   ATP + dGMP <=> ADP + dGDP  (cytosol)
   Genes: (SA50_RS23755 or WP_000046966.1) or (WP_000046966.1 or SA50_RS23755)

38. adenylate kinase (dGTP) (ADK9)
   AMP + dGTP <=> ADP + dGDP  (cytosol)
   Genes: 1265662.3.2985_17.peg

39. Nucleoside-Diphosphate Kinase (ATP:dGDP) (NDPK5), EC 2.7.4.6
   ATP + dGDP <=> ADP + dGTP  (cytosol)
   Genes: SA50_RS10055 or WP_000963846.1

40. Deoxyuridine Kinase (ATP:Deoxyuridine) (DURIK1), EC 2.7.1.145, 2.7.1.21
   ATP + Deoxyuridine => ADP + dUMP + H+  (cytosol)
   Genes: (WP_000068097.1 or SA50_RS14725) or WP_001173663.1

41. Thymidylate Synthase (TMDS), EC 2.1.1.45
   dUMP + 5,10-Methylenetetrahydrofolate => 7,8-Dihydrofolate + dTMP  (cytosol)
   Genes: 1265662.3.3797_20.peg

42. DTMP Kinase (DTMPK), EC 2.7.4.12, 2.7.4.13, 2.7.4.9
   ATP + dTMP => ADP + dTDP  (cytosol)
   Genes: WP_000535396.1 or SA50_RS11500

43. adenylate kinase (dTTP) (ADK10)
   AMP + dTTP <=> ADP + dTDP  (cytosol)
   Genes: 1265662.3.2985_17.peg

44. Nucleoside-Diphosphate Kinase (ATP:dTDP) (NDPK4), EC 2.7.4.6
   ATP + dTDP <=> ADP + dTTP  (cytosol)
   Genes: SA50_RS10055 or WP_000963846.1

45. Deoxyuridine Phosphorylase (DURIPP), EC 2.4.2.1, 2.4.2.2, 2.4.2.3, 2.4.2.4
   Deoxyuridine + phosphate <=> 2-Deoxy-D-ribose 1-phosphate + uracil  (cytosol)
   Genes: SA50_RS26565 or (WP_001119748.1 or WP_000224864.1)

46. guanosine-5-triphosphate,3-diphosphate diphosphatase (GTPDPDP), EC 3.6.1.40
   Guanosine 3-diphosphate 5-triphosphate + H2O => H+ + phosphate + Guanosine 3,5-bis(diphosphate)  (cytosol)
   Genes: SA50_RS16200 or WP_001089447.1

47. guanosine-3,5-bis(diphosphate) 3-diphosphatase (PPGPPDP), EC 3.1.7.2
   H2O + Guanosine 3,5-bis(diphosphate) => GDP + Diphosphate  (cytosol)
   Genes: SA50_RS24325 or SA50_RS23765

48. Inosine hydrolase (INSH), EC 3.2.2.8
   H2O + Inosine => Hypoxanthine + D-ribose  (cytosol)
   Genes: SA50_RS26175

49. Nucleoside-Diphosphate Kinase (ATP:GDP) (NDPK1), EC 2.7.4.6
   ATP + GDP <=> ADP + GTP  (cytosol)
   Genes: SA50_RS10055 or WP_000963846.1

50. Nucleoside-Diphosphate Kinase (ATP:DIDP) (NDPK10), EC 2.7.4.6
   ATP + dIDP <=> ADP + dITP(4-)  (cytosol)
   Genes: WP_000963846.1

51. ATP:nucleoside-phosphate phosphotransferase (NPPH)
   ATP + Nucleoside phosphate <=> ADP + Nucleoside diphosphate  (cytosol)
   Genes: WP_000046966.1 or SA50_RS23755

52. 5-Nucleotidase (dAMP) (NTD6), EC 3.1.3.5, 3.1.3.89
   dAMP(2-) + H2O => 2-deoxyadenosine + phosphate  (cytosol)
   Genes: SA50_RS26260 or SA50_RS21075 or SA50_RS19675

53. Deoxyadenosine Deaminase (DADA), EC 3.5.4.4
   2-deoxyadenosine + H2O + H+ => Deoxyinosine + Ammonium  (cytosol)
   Genes: SA50_RS12730 or WP_000565565.1

54. 5-Nucleotidase (AMP) (NTD7), EC 3.1.3.5
   AMP + H2O => Adenosine + phosphate  (cytosol)
   Genes: SA50_RS26260 or SA50_RS21075 or SA50_RS19675

55. Adenosine Kinase (ADNK1), EC 2.7.1.20, 2.7.1.74
   Adenosine + ATP => ADP + AMP + H+  (cytosol)
   Genes: WP_001270913.1 or SA50_RS18205

56. 5-Nucleotidase (dGMP) (NTD8), EC 3.1.3.5, 3.1.3.89
   dGMP + H2O => Deoxyguanosine + phosphate  (cytosol)
   Genes: SA50_RS19675 or SA50_RS21075 or SA50_RS26260

57. 3, 5-Cyclic-Nucleotide Phosphodiesterase (PDE4), EC 3.1.4.17, 3.1.4.35
   3,5-cyclic GMP(1-) + H2O => GMP + H+  (cytosol)
   Genes: SA50_RS27700

58. Guanylate Kinase (GMP:ATP) (GK1), EC 2.7.4.8
   ATP + GMP <=> ADP + GDP  (cytosol)
   Genes: (SA50_RS23755 or WP_000046966.1) or (SA50_RS23755 or WP_000046966.1)

59. guanylate kinase (GMPdATP) (GK2), EC 2.7.4.8
   dATP + GMP <=> dADP + GDP  (cytosol)
   Genes: WP_000046966.1 or SA50_RS23755

60. adenylate kinase (dATP) (ADK7)
   AMP + dATP <=> ADP + dADP  (cytosol)
   Genes: 1265662.3.2985_17.peg

61. Nucleoside-Diphosphate Kinase (ATP:dADP) (NDPK8), EC 2.7.4.6
   ATP + dADP <=> ADP + dATP  (cytosol)
   Genes: SA50_RS10055 or WP_000963846.1

62. ATP:AMP Phosphotransferase Ec:2.7.4.11 (r0345)
   ATP + dAMP(2-) <=> ADP + dADP  (cytosol)
   Genes: WP_001220237.1 or SA50_RS21105

63. GMP Reductase (GMPR), EC 1.7.1.7
   GMP + 2 H+ + NADPH => IMP + NADP+ + Ammonium  (cytosol)
   Genes: 1265662.3.2396.peg

64. Adenylosuccinate Synthase (ADSS), EC 6.3.4.4
   L-aspartate + GTP + IMP => N6-(1,2-Dicarboxyethyl)-AMP + GDP + 2 H+ + phosphate  (cytosol)
   Genes: 1265662.3.1809.peg

65. IMP Dehydrogenase (IMPD), EC 1.1.1.205
   H2O + IMP + NAD+ => H+ + NADH + Xanthosine 5-phosphate  (cytosol)
   Genes: 1265662.3.3304_19.peg

66. GMP Synthase (GMPS2), EC 6.3.5.2
   ATP + L-glutamine + H2O + Xanthosine 5-phosphate => AMP + L-glutamate + GMP + 2 H+ + Diphosphate  (cytosol)
   Genes: 1265662.3.3305_17.peg

67. 5-Nucleotidase (GMP) (NTD9), EC 3.1.3.5
   GMP + H2O => Guanosine + phosphate  (cytosol)
   Genes: SA50_RS26260 or SA50_RS21075 or SA50_RS19675

68. Guanosine ribohydrolase (GNNUC), EC 3.2.2.1
   Guanosine + H2O => Guanine + D-ribose  (cytosol)
   Genes: SA50_RS26175

69. guanosine kinase (GSNK), EC 2.7.1.73
   ATP + Guanosine => ADP + GMP + H+  (cytosol)
   Genes: SA50_RS21090

70. Guanosine Aminohydrolase (r1384), EC 3.5.4.15
   Guanosine + H2O + H+ <=> Ammonium + xanthosine  (cytosol)
   Genes: SA50_RS18880

71. Xanthosine hydrolase (XTSNH), EC 3.2.2.8
   H2O + xanthosine => D-ribose + Xanthine  (cytosol)
   Genes: SA50_RS26175

72. 5-Nucleotidase (XMP) (NTD10), EC 3.1.3.5
   H2O + Xanthosine 5-phosphate => phosphate + xanthosine  (cytosol)
   Genes: SA50_RS26260 or SA50_RS21075 or SA50_RS19675

73. Ribonucleoside-Diphosphate Reductase (ADP) (RNDR1), EC 1.17.4.1
   ADP + Reduced thioredoxin => dADP + H2O + Oxidized thioredoxin  (cytosol)
   Genes: SA50_RS17780 or (unknown gene and SA50_RS08690 and SA50_RS08685) or SA50_RS17775

74. Ribonucleoside-Diphosphate Reductase (GDP) (RNDR2), EC 1.17.4.1
   GDP + Reduced thioredoxin => dGDP + H2O + Oxidized thioredoxin  (cytosol)
   Genes: SA50_RS17780 or (SA50_RS08685 and unknown gene and SA50_RS08690) or SA50_RS17775

75. Ribonucleoside-Diphosphate Reductase (UDP) (RNDR4), EC 1.17.4.1
   Reduced thioredoxin + UDP => dUDP + H2O + Oxidized thioredoxin  (cytosol)
   Genes: SA50_RS17780 or (SA50_RS08685 and unknown gene and SA50_RS08690) or SA50_RS17775

76. ribonucleoside-triphosphate reductase (ATP) (RNTR1), EC 1.17.4.2
   ATP + Reduced thioredoxin => dATP + H2O + Oxidized thioredoxin  (cytosol)
   Genes: SA50_RS15575

77. ribonucleoside-triphosphate reductase (GTP) (RNTR2), EC 1.17.4.2
   GTP + Reduced thioredoxin => dGTP + H2O + Oxidized thioredoxin  (cytosol)
   Genes: SA50_RS15575

78. Sulfate Adenylyltransferase (SADT), EC 2.7.7.4
   ATP + H+ + sulfate => 5-adenylyl sulfate(2-) + Diphosphate  (cytosol)
   Genes: 1265662.3.169_10.peg or 1265662.3.170_9.peg

79. Adenylyl-Sulfate Kinase (ADSK), EC 2.7.1.25
   5-adenylyl sulfate(2-) + ATP => ADP + H+ + Phosphoadenosine phosphosulfate  (cytosol)
   Genes: 1265662.3.171.peg

80. 3, 5-Bisphosphate Nucleotidase (Paps) (BPNT2), EC 3.1.3.7
   H2O + Phosphoadenosine phosphosulfate => 5-adenylyl sulfate(2-) + phosphate  (cytosol)
   Genes: WP_001241923.1

81. Thymidine Kinase (ATP:Thymidine) (TMDK1), EC 2.7.1.145, 2.7.1.21
   ATP + Thymidine => ADP + dTMP + H+  (cytosol)
   Genes: (SA50_RS14725 or WP_000068097.1) or WP_001173663.1

82. UMP Kinase (UMPK), EC 2.7.4.14, 2.7.4.22, 2.7.4.4
   ATP + UMP <=> ADP + UDP  (cytosol)
   Genes: (WP_001220237.1 or SA50_RS21105) or (WP_000046966.1 or SA50_RS23755)

83. ITPcytidine 5-phosphotransferase (CYTDK3), EC 2.7.4.14
   Cytidine + ITP(3-) => CMP + H+ + IDP(3-)  (cytosol)
   Genes: (WP_000125007.1 or SA50_RS22295) or (SA50_RS24425 or WP_000806795.1)

84. Nucleoside-Diphosphate Kinase (ATP:IDP) (NDPK9), EC 2.7.4.6
   ATP + IDP(3-) <=> ADP + ITP(3-)  (cytosol)
   Genes: SA50_RS10055 or WP_000963846.1

Genes: WP_000589380.1, SA50_RS15335, 1265662.3.2985_17.peg, WP_001220237.1, SA50_RS21105, WP_000281716.1, SA50_RS16095, SA50_RS25310, WP_001270913.1, SA50_RS18205, SA50_RS27690, 1265662.3.171.peg, 1265662.3.1809.peg, WP_000428200.1, SA50_RS19255, SA50_RS22035, SA50_RS15340, WP_001241923.1, SA50_RS27700, SA50_RS24270, SA50_RS09300, WP_000207646.1, SA50_RS18665, WP_000132082.1, SA50_RS24425, WP_000806795.1, WP_000125007.1, SA50_RS22295, SA50_RS12730, WP_000565565.1, SA50_RS18670, WP_001234783.1, SA50_RS23755, WP_000046966.1, WP_000535396.1, SA50_RS11500, WP_000068097.1, SA50_RS14725, WP_001173663.1, SA50_RS26565, WP_001119748.1, WP_000224864.1, 1265662.3.2396.peg, 1265662.3.3305_17.peg, SA50_RS26175, SA50_RS21090, SA50_RS16200, WP_001089447.1, 1265662.3.3304_19.peg, SA50_RS10055, WP_000963846.1, 1265662.3.592_16.peg, SA50_RS26260, SA50_RS21075, SA50_RS19675, SA50_RS24325, SA50_RS23765, SA50_RS12830, SA50_RS17780, SA50_RS08690, SA50_RS08685, SA50_RS17775, SA50_RS15575, 1265662.3.169_10.peg, 1265662.3.170_9.peg, 1265662.3.3797_20.peg, SA50_RS18880